AGORA2 Escherichia coli KTE214: Drug metabolism
Organism: Escherichia coli KTE214
182 reactions and 4 genes.

- 1-hydroxy S-ibuprofen-glucuronide + H2O => 1-hydroxy S-ibuprofen + D-glucuronate + H+ in the cytosol. 1-hydroxy S-ibuprofen beta-glucuronidase, encoded by 1181760.3.2883_56.peg.
- 1-OH-midazolam-glucuronide + H2O => 1-OH-midazolam + D-glucuronate in the cytosol. 1-OH-midazolam-glucuronide beta-glucuronidase, encoded by 1181760.3.2883_56.peg.
- 2-hydroxy-atorvastatin-acyl-glucuronide + H2O => 2-hydroxy-atorvastatin-acid / ortho-hydroxy-atorvastatin acid + D-glucuronate + H+ in the cytosol. 2-hydroxy-atorvastatin-acyl-glucuronide beta-glucuronidase, encoded by 1181760.3.2883_56.peg.
- 2-hydroxy-atorvastatin-lactone-glucuronide + H2O => 2-hydroxy-atorvastatin-lactone / ortho-hydroxy-atorvastatin lactone + D-glucuronate in the cytosol. 2-hydroxy-atorvastatin-lactone-glucuronide beta-glucuronidase, encoded by 1181760.3.2883_56.peg.
- 2-hydroxy S-ibuprofen-glucuronide + H2O => 2-hydroxy-S-ibuprofen + D-glucuronate + H+ in the cytosol. 2-hydroxy-S-ibuprofen beta-glucuronidase, encoded by 1181760.3.2883_56.peg.
- 2-Hydroxy Carbamazepine Glucuronide + H2O => 2-Hydroxycarbamazepine + D-glucuronate in the cytosol. 2-Hydroxy Carbamazepine Glucuronide beta-glucuronidase, encoded by 1181760.3.2883_56.peg.
- 2-Hydroxymetronidazole Glucuronide + H2O => 2-Hydroxymetronidazole + D-glucuronate in the cytosol. 2-Hydroxymetronidazole Glucuronide beta-glucuronidase, encoded by 1181760.3.2883_56.peg.
- 3-hydroxy S-ibuprofen-glucuronide + H2O => 3-hydroxy S-ibuprofen + D-glucuronate + H+ in the cytosol. 3-hydroxy S-ibuprofen beta-glucuronidase, encoded by 1181760.3.2883_56.peg.
- 3-Hydroxy Carbamazepine Glucuronide + H2O => 3-Hydroxycarbamazepine + D-glucuronate in the cytosol. 3-Hydroxy Carbamazepine Glucuronide beta-glucuronidase, encoded by 1181760.3.2883_56.peg.
- 3-Hydroxydesloratadine Glucuronide + H2O => 3-Hydroxydesloratadine + D-glucuronate in the cytosol. 3-Hydroxydesloratadine Glucuronide beta-glucuronidase, encoded by 1181760.3.2883_56.peg.
- 3-Hydroxy N-Desethylamiodarone Glucuronide (3-Hydroxy_MDEA_Glc) (M15) + H2O => 3-Hydroxy N-Desethylamiodarone (3-Hydroxy_MDEA) (M8) + D-glucuronate in the cytosol. 3-Hydroxy N-Desethylamiodarone Glucuronide (3-Hydroxy_MDEA_Glc) (M15) beta-glucuronidase, encoded by 1181760.3.2883_56.peg.
- 3-Hydroxymorphinan O-Glucuronide + H2O => 3-Hydroxymorphinan + D-glucuronate in the cytosol. 3-Hydroxymorphinan O-Glucuronide beta-glucuronidase, encoded by 1181760.3.2883_56.peg.
- 4-Dehydroxytempol 1-O-Glucuronide + H2O => 4-Dehydroxytempol + D-glucuronate + H+ in the cytosol. 4-Dehydroxytempol 1-O-Glucuronide beta-glucuronidase, encoded by 1181760.3.2883_56.peg.
- 4-OH-midazolam-glucuronide + H2O => 4-OH-midazolam + D-glucuronate in the cytosol. 4-OH-midazolam-glucuronide beta-glucuronidase, encoded by 1181760.3.2883_56.peg.
- 4-Hydroxydiclofenac Glucuronide + H2O => 4-Hydroxydiclofenac + D-glucuronate + H+ in the cytosol. 4-Hydroxydiclofenac Glucuronide beta-glucuronidase, encoded by 1181760.3.2883_56.peg.
- 4-Hydroxybenzyl Ketoprofen Glucuronide + H2O => 4-Hydroxybenzyl Ketoprofen + D-glucuronate + H+ in the cytosol. 4-Hydroxybenzyl Ketoprofen Glucuronide beta-glucuronidase, encoded by 1181760.3.2883_56.peg.
- 4-Hydroxy Levamisole Glucuronide + H2O => 4-Hydroxy Levamisole (M1) + D-glucuronate in the cytosol. 4-Hydroxy Levamisole Glucuronide beta-glucuronidase, encoded by 1181760.3.2883_56.peg.
- 4-Hydroxymethamphetamine Glucuronide + H2O => 4-Hydroxymethamphetamine + D-glucuronate + H+ in the cytosol. 4-Hydroxymethamphetamine Glucuronide beta-glucuronidase, encoded by 1181760.3.2883_56.peg.
- 4-Hydroxypropranolol Glucuronide + H2O => 4-Hydroxypropanolol + D-glucuronate in the cytosol. 4-Hydroxypropranolol Glucuronide beta-glucuronidase, encoded by 1181760.3.2883_56.peg.
- 4-Hydroxy Triazolam Glucuronide + H2O => 4-Hydroxytriazolam + D-glucuronate in the cytosol. 4-Hydroxy Triazolam Glucuronide beta-glucuronidase, encoded by 1181760.3.2883_56.peg.
- 4-Hydroxyvoriconazole Glucuronide + H2O => 4-Hydroxyvoriconazole + D-glucuronate + H+ in the cytosol. 4-Hydroxyvoriconazole Glucuronide beta-glucuronidase, encoded by 1181760.3.2883_56.peg.
- 5,6-Dihydro-5-fluorouracil + NADP+ <=> 5-Fluorouracil + H+ + NADPH in the cytosol. Dihydrouracil Dehydrogenase (NADP) (5,6-dihydro-fluorouracil), encoded by 1181760.3.3526_36.peg.
- 5-hydroxy-fluvastatin-glucuronide + H2O => 5-hydroxy-fluvastatin + D-glucuronate in the cytosol. 5-hydroxy-fluvastatin-glucuronide beta-glucuronidase, encoded by 1181760.3.2883_56.peg.
- 5-Hydroxy-Sulfapyridine-O-Glucuronide + H2O => 5-Hydroxy-Sulfapyridine + D-glucuronate + H+ in the cytosol. 5-Hydroxy-Sulfapyridine-O-Glucuronide beta-glucuronidase, encoded by 1181760.3.2883_56.peg.
- 6-beta-OH-gliclazide-glucuronide + H2O => 6-beta-OH-gliclazide + D-glucuronate in the cytosol. 6-beta-OH-gliclazide-glucuronide beta-glucuronidase, encoded by 1181760.3.2883_56.peg.
- 6-hydroxy-fluvastatin-glucuronide + H2O => 6-hydroxy-fluvastatin + D-glucuronate in the cytosol. 6-hydroxy-fluvastatin-glucuronide beta-glucuronidase, encoded by 1181760.3.2883_56.peg.
- 7-beta-OH-gliclazide-glucuronide + H2O => 7-beta-OH-gliclazide + D-glucuronate in the cytosol. 7-beta-OH-gliclazide beta-glucuronidase, encoded by 1181760.3.2883_56.peg.
- 7-hydroxy-Efavirenz Glucuronide + H2O => 7-hydroxy-Efavirenz + D-glucuronate + H+ in the cytosol. 7-hydroxy-Efavirenz Glucuronide beta-glucuronidase, encoded by 1181760.3.2883_56.peg.
- 8,14-Dihydroxyefavirenz Glucuronide + H2O => 8,14-Dihydroxyefavirenz + D-glucuronate + H+ in the cytosol. 8 14-Dihydroxyefavirenz Glucuronide beta-glucuronidase, encoded by 1181760.3.2883_56.peg.
- 8-hydroxy-Efavirenz Glucuronide + H2O => 8-hydroxy-Efavirenz + D-glucuronate + H+ in the cytosol. 8-hydroxy-Efavirenz Glucuronide beta-glucuronidase, encoded by 1181760.3.2883_56.peg.
- 5-Aminosalicylic Acid (Mesalamine) + Acetyl-CoA => N-Acetyl-5-Aminosalicylic Acid + CoA in the cytosol. 5-aminosalicylic acid acetylation, encoded by 1181760.3.2664_48.peg.
- Acetaminophen glucuronide + H2O => acetaminophen/ paracetamol + D-glucuronate in the cytosol. Acetaminophen glucuronide beta-glucuronidase, encoded by 1181760.3.2883_56.peg.
- Acetaminophen Glucuronide + H2O => acetaminophen/ paracetamol + D-glucuronate in the cytosol. Acetaminophen Glucuronide beta-glucuronidase, encoded by 1181760.3.2883_56.peg.
- Acetyl 4-Aminobenzoylglycine Glucuronide + H2O => Acetyl 4-Aminobenzoylglycine + D-glucuronate in the cytosol. Acetyl 4-Aminobenzoylglycine Glucuronide beta-glucuronidase, encoded by 1181760.3.2883_56.peg.
- O2 [periplasm] + R788 (Fostamatinib) [periplasm] => CO2 [periplasm] + H+ [cytosol] + phosphate [cytosol] + R406 [periplasm]. Glycerone Phosphate Phosphohydrolase (Fostamatinib), periplasmatic, no gene assigned.
- 4-Hydroxyalprazolam Glucuronide + H2O => 4-Hydroxyalprazolam + D-glucuronate in the cytosol. 4-Hydroxyalprazolam Glucuronide beta-glucuronidase, encoded by 1181760.3.2883_56.peg.
- Alpha-Hydroxyalprazolam Glucuronide + H2O => Alpha-Hydroxyalprazolam + D-glucuronate in the cytosol. Alpha-Hydroxyalprazolam Glucuronide beta-glucuronidase, encoded by 1181760.3.2883_56.peg.
- Desmethylalfentanil Glucuronide (AM14 Glucuronide) + H2O => Desmethylalfentanil (AM14) + D-glucuronate + H+ in the cytosol. Desmethylalfentanil Glucuronide (AM14 Glucuronide) beta-glucuronidase, encoded by 1181760.3.2883_56.peg.
- AM1c-glucuronide (cyclosporine) + H2O => AM1c (cyclosporine) + D-glucuronate in the cytosol. AM1c-glucuronide (cyclosporine) beta-glucuronidase, encoded by 1181760.3.2883_56.peg.
- N-(4-Hydroxyphenyl)Propanamide Glucuronide (AM5 Glucuronide) + H2O => N-(4-Hydroxyphenyl)Propanamide (AM5) + D-glucuronate + H+ in the cytosol. N-(4-Hydroxyphenyl)Propanamide Glucuronide (AM5 Glucuronide) beta-glucuronidase, encoded by 1181760.3.2883_56.peg.
- Desmethylnoralfentanil Glucuronide (AM6 Glucuronide) + H2O => Desmethylnoralfentanil (AM6) + D-glucuronate + H+ in the cytosol. Desmethylnoralfentanil Glucuronide (AM6 Glucuronide) beta-glucuronidase, encoded by 1181760.3.2883_56.peg.
- Carboxylamiodarone Glucuronide (M19) + H2O => Carboxylamiodarone (M12) + D-glucuronate + H+ in the cytosol. Carboxylamiodarone Glucuronide (M19) beta-glucuronidase, encoded by 1181760.3.2883_56.peg.
- Amiodarone Glucuronide (M16) + H2O => Amiodarone + D-glucuronate + H+ in the cytosol. Amiodarone Glucuronide (M16) beta-glucuronidase, encoded by 1181760.3.2883_56.peg.
- Amantadine M6 Glucuronide + H2O => Oxidation Product Of M3 M6 + D-glucuronate in the cytosol. Amantadine M6 Glucuronide beta-glucuronidase, encoded by 1181760.3.2883_56.peg.
- 4-Aminobenzoylglycine Glucuronide + H2O => 4-Aminobenzoylglycine + D-glucuronate in the cytosol. 4-Aminobenzoylglycine Glucuronide beta-glucuronidase, encoded by 1181760.3.2883_56.peg.
- atorvastatin-acyl-glucuronide / G2 => atorvastatin-lactone + D-glucuronate in the cytosol. atorvastatin-acyl-glucuronide / G2 beta-glucuronidase, encoded by 1181760.3.2883_56.peg.
- atorvastatin-ether-glucuronide -G1 + 2 H2O => atorvastatin-acid + 2 D-glucuronate in the cytosol. atorvastatin-ether-glucuronide -G1 beta-glucuronidase, encoded by 1181760.3.2883_56.peg.
- atorvastatin-lactone-ether-glucuronide / G3 + H2O => atorvastatin-lactone + D-glucuronate in the cytosol. atorvastatin-lactone-ether-glucuronide / G3 beta-glucuronidase, encoded by 1181760.3.2883_56.peg.
- Bis-(P-Hydroxy-Phenyl)-Pyridyl-2-Methane Glucuronide + H2O => (Bis-(P-Hydroxyphenyl)-Pyridyl-2-Methane + D-glucuronate + H+ in the cytosol. Bis-(P-Hydroxy-Phenyl)-Pyridyl-2-Methane Glucuronide beta-glucuronidase, encoded by 1181760.3.2883_56.peg.
- BILR M10 + H2O => BILR 355 + D-glucuronate + H+ in the cytosol. BILR M10 beta-glucuronidase, encoded by 1181760.3.2883_56.peg.
- BILR M12 + H2O => BILR M7 + D-glucuronate + H+ in the cytosol. BILR M12 beta-glucuronidase, encoded by 1181760.3.2883_56.peg.
- BILR M15 + H2O => BILR M14 + D-glucuronate + H+ in the cytosol. BILR M15 beta-glucuronidase, encoded by 1181760.3.2883_56.peg.
- BILR M16 + H2O => BILR 355 + D-glucuronate + H+ in the cytosol. BILR M16 beta-glucuronidase, encoded by 1181760.3.2883_56.peg.
- Bosentan Glucuronide + H2O => Bosentan + D-glucuronate + H+ in the cytosol. Bosentan Glucuronide beta-glucuronidase, encoded by 1181760.3.2883_56.peg.
- Benzoic Acid Glucuronide + H2O => benzoate + D-glucuronate + H+ in the cytosol. Benzoic Acid Glucuronide beta-glucuronidase, encoded by 1181760.3.2883_56.peg.
- S-carboxy ibuprofen glucuronide + H2O => S-carboxy ibuprofen + D-glucuronate + H+ in the cytosol. S-carboxy ibuprofen beta-glucuronidase, encoded by 1181760.3.2883_56.peg.
- Carbamazepine Glucuronide + H2O => Carbamazepine + D-glucuronate in the cytosol. Carbamazepine Glucuronide beta-glucuronidase, encoded by 1181760.3.2883_56.peg.
- 4 H+ [cytosol] + 0.5 O2 [cytosol] + Ubiquinol-8 [cytosol] => H2O [cytosol] + 4 H+ [periplasm] + Ubiquinone-8 [cytosol]. Cytochrome Cbb3 oxidase (Ubiquinol), periplasmatic, no gene assigned.
- CD6168 Glucuronide + H2O => CD6168 + D-glucuronate + 2 H+ in the cytosol. CD6168 Glucuronide beta-glucuronidase, encoded by 1181760.3.2883_56.peg.
- Chloramphenicol 3-Glucuronide + H2O => Chloramphenicol + D-glucuronate in the cytosol. Chloramphenicol 3-Glucuronide beta-glucuronidase, encoded by 1181760.3.2883_56.peg.
- Carboxycelecoxib Glucuronide + H2O => Carboxycelecoxib + D-glucuronate + H+ in the cytosol. Carboxycelecoxib Glucuronide beta-glucuronidase, encoded by 1181760.3.2883_56.peg.
- Celecoxib Glucuronide + H2O => Celecoxib + D-glucuronate in the cytosol. Celecoxib Glucuronide beta-glucuronidase, encoded by 1181760.3.2883_56.peg.
- Clopidogrel Acyl-Beta-D-Glucuronide + H2O => Clopidogrel Carboxylic Acid + D-glucuronate in the cytosol. Clopidogrel Acyl-Beta-D-Glucuronide beta-glucuronidase, encoded by 1181760.3.2883_56.peg.
- cerivastatin-M1-glucuronide + H2O => cerivastatin-M1 + D-glucuronate in the cytosol. cerivastatin-M1-glucuronide beta-glucuronidase, encoded by 1181760.3.2883_56.peg.
- cerivastatin-M23-glucuronide + H2O => cerivastatin-M23 + D-glucuronate in the cytosol. cerivastatin-M23-glucuronide beta-glucuronidase, encoded by 1181760.3.2883_56.peg.
- Deaminated Amiodarone Glucuronide (M14) + H2O => Deaminated Amiodarone (M5) + D-glucuronate in the cytosol. Deaminated Amiodarone Glucuronide (M14) beta-glucuronidase, encoded by 1181760.3.2883_56.peg.
- Diclofenac Acyl Glucuronide + H2O => Diclofenac + D-glucuronate + H+ in the cytosol. Diclofenac Acyl Glucuronide beta-glucuronidase, encoded by 1181760.3.2883_56.peg.
- Di-N-Desethylamiodarone Glucuronide Conjugate (DDEA_Glc) + H2O => Di-N-Desethylamiodarone (DDEA) + D-glucuronate in the cytosol. Di-N-Desethylamiodarone Glucuronide Conjugate (DDEA_Glc) beta-glucuronidase, encoded by 1181760.3.2883_56.peg.
- Desmethylastemozole Glucuronide + H2O => Desmethylastemizole + D-glucuronate in the cytosol. Desmethylastemozole Glucuronide beta-glucuronidase, encoded by 1181760.3.2883_56.peg.
- Digoxin 16-Glucuronide + H2O => Digoxin + D-glucuronate + H+ in the cytosol. Digoxin 16-Glucuronide beta-glucuronidase, encoded by 1181760.3.2883_56.peg.
- Deleobuvir Glucuronide + H2O => Deleobuvir + D-glucuronate + 2 H+ in the cytosol. Deleobuvir Glucuronide beta-glucuronidase, encoded by 1181760.3.2883_56.peg.
- Donepezil Metabolite M11 + H2O => 6-O-Desmethyldonepezil + D-glucuronate in the cytosol. Donepezil Metabolite M11 beta-glucuronidase, encoded by 1181760.3.2883_56.peg.
- Donepezil Metabolite M12 + H2O => 5-O-Desmethyl Donepezil + D-glucuronate in the cytosol. Donepezil Metabolite M12 beta-glucuronidase, encoded by 1181760.3.2883_56.peg.
- Donepezil Metabolite M13 + H2O => Donepezil Metabolite M9 + D-glucuronate in the cytosol. Donepezil Metabolite M13 beta-glucuronidase, encoded by 1181760.3.2883_56.peg.
- Donepezil Metabolite M14 + H2O => Donepezil Metabolite M9 + D-glucuronate in the cytosol. Donepezil Metabolite M14 beta-glucuronidase, encoded by 1181760.3.2883_56.peg.
- Etravarine Dihydroxylated Glucuronide + H2O => Etravarine Dihydroxylated (M4, M5, M6) + D-glucuronate + H+ in the cytosol. Etravarine Dihydroxylated Glucuronide beta-glucuronidase, encoded by 1181760.3.2883_56.peg.
- Dihydroxyvoriconazole Glucuronide + H2O => Dihydroxyvoriconazole + D-glucuronate + H+ in the cytosol. Dihydroxyvoriconazole Glucuronide beta-glucuronidase, encoded by 1181760.3.2883_56.peg.
- Dextrorphan O-Glucuronide + H2O => Dextrorphan + D-glucuronate + H+ in the cytosol. Dextrorphan O-Glucuronide beta-glucuronidase, encoded by 1181760.3.2883_56.peg.
- Efavirenz Glucuronide + H2O => Efavirenz + D-glucuronate + H+ in the cytosol. Efavirenz Glucuronide beta-glucuronidase, encoded by 1181760.3.2883_56.peg.
- Eltrombopag Glucuronide (M2) + H2O => Eltrombopag + D-glucuronate + H+ in the cytosol. Eltrombopag Glucuronide (M2) beta-glucuronidase, encoded by 1181760.3.2883_56.peg.
- Eltrombopag M4 (Glucuronide Conjugate) + H2O => D-glucuronate + H+ + Sb_Y (Intermediate Of M4) in the cytosol. Eltrombopag M4 (Glucuronide Conjugate) beta-glucuronidase, encoded by 1181760.3.2883_56.peg.
- 17beta-estradiol 3-glucosiduronic acid + H2O => Estradiol c + D-glucuronate + H+ in the cytosol. Estradiol-17-glucuronide beta-glucuronidase, encoded by 1181760.3.2883_56.peg.
- 16-Glucuronide-estriol + H2O => Estriol c + D-glucuronate + H+ in the cytosol. Estriol-16-glucuronide beta-glucuronidase, encoded by 1181760.3.2883_56.peg.
- estrone 3-glucosiduronic acid + H2O => Estrone cytosol + D-glucuronate + H+ in the cytosol. Estrone-3-glucuronide beta-glucuronidase, encoded by 1181760.3.2883_56.peg.
- Ezetimibe Glucuronide + H2O => Ezetimibe + D-glucuronate in the cytosol. Ezetimibe Glucuronide beta-glucuronidase, encoded by 1181760.3.2883_56.peg.
- 5-Fluorocytosine + H2O + H+ => 5-Fluorouracil + Ammonium in the cytosol. Cytosine Deaminase (5-Fluorocytosine), encoded by 1181760.3.1430.peg.
- 5-Fluorocytosine + H2O + H+ => 5-Fluorouracil + Ammonium in the periplasm. Cytosine Deaminase (5-Fluorocytosine), periplasmatic, no gene assigned.
- fluvstatin-glucuronide + H2O => fluvastatin + D-glucuronate in the cytosol. fluvstatin-glucuronide beta-glucuronidase, encoded by 1181760.3.2883_56.peg.
- des-isopropyl-dihydro-fluvastatin-tetranor-glucuronide + H2O => des-isopropyl-dihydro-fluvastatin-tetranor + D-glucuronate in the cytosol. des-isopropyl-dihydro-fluvastatin-tetranor-glucuronide beta-glucuronidase, encoded by 1181760.3.2883_56.peg.
- Galantamine Glucuronide + H2O => D-glucuronate + Galantamine in the cytosol. Galantamine Glucuronide beta-glucuronidase, encoded by 1181760.3.2883_56.peg.
- Gemfibrozil 1-O-Beta-Glucuronide + H2O => D-glucuronate + Gemfibrozil + H+ in the cytosol. Gemfibrozil 1-O-Beta-Glucuronide beta-glucuronidase, encoded by 1181760.3.2883_56.peg.
- M3 Glucuronide + H2O => D-glucuronate + Gemfibrozil M3 (Benzoic Acid Metabolite) + H+ in the cytosol. M3 Glucuronide beta-glucuronidase, encoded by 1181760.3.2883_56.peg.
- M2 Glucuronide + H2O => D-glucuronate + Gemfibrozil M2 (Benzyl Alcohol Metabolite) + H+ in the cytosol. M2 Glucuronide beta-glucuronidase, encoded by 1181760.3.2883_56.peg.
- M1 Glucuronide + H2O => D-glucuronate + Gemfibrozil M1 (4-Ring Hydroxylated Metabolite) + H+ in the cytosol. M1 Glucuronide beta-glucuronidase, encoded by 1181760.3.2883_56.peg.
- glucuronide-thiomethyl-acetaminophen conjugate + H2O => D-glucuronate + thiomethyl-conjugate-acetaminophen in the cytosol. glucuronide-thiomethyl-acetaminophen conjugate beta-glucuronidase, encoded by 1181760.3.2883_56.peg.
- ATP [cytosol] + H2O [cytosol] + potassium [periplasm] => ADP [cytosol] + H+ [periplasm] + potassium [cytosol] + phosphate [cytosol]. H+/K+ Gastric/Non-Gastric P-ATPase And ABC ATPase, periplasmatic (EC 3.6.3.10, 3.6.3.12), no gene assigned.
- H2O + Hesperetin 3,7-Diglucuronide => D-glucuronate + Hesperetin 7-O-Glucuronide (Aglycone Of Hesperidin) in the cytosol. Hesperetin 3 7-Diglucuronide beta-glucuronidase, encoded by 1181760.3.2883_56.peg.
- H2O + Hesperetin 7-O-Glucuronide (Aglycone Of Hesperidin) => D-glucuronate + Hesperetin in the cytosol. Hesperetin 7-O-Glucuronide (Aglycone Of Hesperidin) beta-glucuronidase, encoded by 1181760.3.2883_56.peg.
- H2O + Hesperetin 3,7-Diglucuronide => D-glucuronate + Hesperetin 3-O-Glucuronide (Aglycone Of Hesperidin) in the cytosol. Hesperetin 3 7-Diglucuronide beta-glucuronidase, encoded by 1181760.3.2883_56.peg.
- H2O + Hesperetin 3-O-Glucuronide (Aglycone Of Hesperidin) => D-glucuronate + Hesperetin in the cytosol. Hesperetin 3-O-Glucuronide (Aglycone Of Hesperidin) beta-glucuronidase, encoded by 1181760.3.2883_56.peg.
- H2O + Hesperetin 3-O-Glucuronide 7-Sulfate => D-glucuronate + H+ + Hesperetin 7-O-Sulfate in the cytosol. Hesperetin 3-O-Glucuronide 7-Sulfate beta-glucuronidase, encoded by 1181760.3.2883_56.peg.
- H2O + Hesperetin 7-O-Glucuronide 3-Sulfate => D-glucuronate + H+ + Hesperetin 3-O-Sulfate in the cytosol. Hesperetin 7-O-Glucuronide 3-Sulfate beta-glucuronidase, encoded by 1181760.3.2883_56.peg.
- H2O + ibuprofen acyl glucuronide => D-glucuronate + H+ + ibuprofen-S in the cytosol. ibuprofen acyl glucuronide beta-glucuronidase, encoded by 1181760.3.2883_56.peg.
- H2O + Indomethacin Glucuronide => D-glucuronate + H+ + Indomethacin in the cytosol. Indomethacin Glucuronide beta-glucuronidase, encoded by 1181760.3.2883_56.peg.
- H2O + Indanyl Glucuronide M1 => D-glucuronate + H+ + Indinavir in the cytosol. Indanyl Glucuronide M1 beta-glucuronidase, encoded by 1181760.3.2883_56.peg.
- Acetyl-CoA + Isoniazid <=> N-Acetylisoniazid + CoA in the cytosol. 5-aminosalicylic acid acetylation, encoded by 1181760.3.2664_48.peg.
- H2O + Isosorbide 5-Mononitrate 2-Beta-D-Glucuronide => D-glucuronate + Isosorbide 5-Mononitrate in the cytosol. Isosorbide 5-Mononitrate 2-Beta-D-Glucuronide beta-glucuronidase, encoded by 1181760.3.2883_56.peg.
- H2O + Ketoprofen Glucuronide => D-glucuronate + H+ + Ketoprofen (2-(3-Benzoylphenyl)Propionic Acid) in the cytosol. Ketoprofen Glucuronide beta-glucuronidase, encoded by 1181760.3.2883_56.peg.
- H2O + Losartan-N1-glucuronide => D-glucuronate + H+ + Losartan in the cytosol. Losartan-N1-glucuronide beta-glucuronidase, encoded by 1181760.3.2883_56.peg.
- H2O + Losartan-M4 (glucuronide derivative) => D-glucuronate + H+ + Losartan-E3174/ losartan-M6 in the cytosol. Losartan-M4 (glucuronide derivative) beta-glucuronidase, encoded by 1181760.3.2883_56.peg.
- H2O + Losartan-N2-glucuronide / Losartan-M7 => D-glucuronate + H+ + Losartan in the cytosol. Losartan-N2-glucuronide / Losartan-M7 beta-glucuronidase, encoded by 1181760.3.2883_56.peg.
- H2O + Midazolam-Glucuronide => D-glucuronate + H+ + Midazolam in the cytosol. Midazolam-glucuronide beta-glucuronidase, encoded by 1181760.3.2883_56.peg.
- H2O + Midazolam Glucuronide => D-glucuronate + Midazolam in the cytosol. Midazolam Glucuronide beta-glucuronidase, encoded by 1181760.3.2883_56.peg.
- H2O + Misonidazole Glucuronide => D-glucuronate + Misonidazole in the cytosol. Misonidazole Glucuronide beta-glucuronidase, encoded by 1181760.3.2883_56.peg.
- H2O + Morphine 3-Glucuronide => D-glucuronate + H+ + Morphine in the cytosol. Morphine 3-Glucuronide beta-glucuronidase, encoded by 1181760.3.2883_56.peg.
- H2O + Morphine 6-Glucuronide => D-glucuronate + H+ + Morphine in the cytosol. Morphine 6-Glucuronide beta-glucuronidase, encoded by 1181760.3.2883_56.peg.
- H2O + Metronidazole Beta-D-Glucuronide => D-glucuronate + Metronidazole in the cytosol. Metronidazole Beta-D-Glucuronide beta-glucuronidase, encoded by 1181760.3.2883_56.peg.
- H2O + Nisoldipine (M5) Glucuronide => D-glucuronate + H+ + Nisoldipine (M5) in the cytosol. Nisoldipine (M5) Glucuronide beta-glucuronidase, encoded by 1181760.3.2883_56.peg.
- H2O + H+ + Norverapamil Glucuronide => D-glucuronate + Norverapamil in the cytosol. Norverapamil Glucuronide beta-glucuronidase, encoded by 1181760.3.2883_56.peg.
- Norverapamil [cytosol] => Norverapamil [periplasm]. beta-glucuronidase reaction product export Norverapamil, periplasmatic, no gene assigned.
- N-Hydroxylated Phenacetin Glucuronide + H2O => N-Hydroxylated Phenacetin + D-glucuronate in the cytosol. N-Hydroxylated Phenacetin Glucuronide beta-glucuronidase, encoded by 1181760.3.2883_56.peg.
- H2O + O-Desmethylepigalantamine Glucuronide => D-glucuronate + O-Desmethylepigalantamine in the cytosol. O-Desmethylepigalantamine Glucuronide beta-glucuronidase, encoded by 1181760.3.2883_56.peg.
- H2O + O-Desmethylgalantamine Glucuronide => D-glucuronate + O-Desmethylgalantamine in the cytosol. O-Desmethylgalantamine Glucuronide beta-glucuronidase, encoded by 1181760.3.2883_56.peg.
- H2O + Etravarine Monohydroxylated Glucuronide (M7) => D-glucuronate + H+ + Etravarine Monohydroxylated (M1, M2, M3) in the cytosol. Etravarine Monohydroxylated Glucuronide (M7) beta-glucuronidase, encoded by 1181760.3.2883_56.peg.
- H2O + Phenobarbital O-Glucuronide => D-glucuronate + P-Hydroxyphenobarbital in the cytosol. Phenobarbital O-Glucuronide beta-glucuronidase, encoded by 1181760.3.2883_56.peg.
- H2O + 3-(3-Hydroxyphenyl)Propionate Glucuronide => D-glucuronate + p-hydroxyphenylpropionic acid in the cytosol. 3-(3-Hydroxyphenyl)Propionate Glucuronide beta-glucuronidase, encoded by 1181760.3.2883_56.peg.
- H2O + Phenacetin Glucuronide => N-Hydroxylated Phenacetin + D-glucuronate in the cytosol. Phenacetin Glucuronide beta-glucuronidase, encoded by 1181760.3.2883_56.peg.
- H2O + Probenecid Acyl Beta-D-Glucuronide => D-glucuronate + H+ + Probenecid in the cytosol. Probenecid Acyl Beta-D-Glucuronide beta-glucuronidase, encoded by 1181760.3.2883_56.peg.
- H2O + Prontosil Glucuronide => D-glucuronate + Prontosil in the cytosol. Prontosil Glucuronide beta-glucuronidase, encoded by 1181760.3.2883_56.peg.
- H2O + Propranolol Glucuronide => D-glucuronate + Propranolol in the cytosol. Propranolol Glucuronide beta-glucuronidase, encoded by 1181760.3.2883_56.peg.
- H2O + Paroxetine Mii Glucuronide => D-glucuronate + H+ + Paroxetine Mii in the cytosol. Paroxetine Mii Glucuronide beta-glucuronidase, encoded by 1181760.3.2883_56.peg.
- H2O + Paroxetine Mi Glucuronide => D-glucuronate + H+ + Paroxetine Mi in the cytosol. Paroxetine Mi Glucuronide beta-glucuronidase, encoded by 1181760.3.2883_56.peg.
- 2 H2O + pitavastatin-glucuronide => 2 D-glucuronate + 2 H+ + pitavastatin in the cytosol. pitavastatin-glucuronide beta-glucuronidase, encoded by 1181760.3.2883_56.peg.
- H2O + pravastatin glucuronide => D-glucuronate + pravastatin in the cytosol. pravastatin glucuronide beta-glucuronidase, encoded by 1181760.3.2883_56.peg.
- H2O + Lactam N-Glucuronide Of R406 => D-glucuronate + H+ + R406 in the cytosol. Lactam N-Glucuronide Of R406 beta-glucuronidase, encoded by 1181760.3.2883_56.peg.
- H2O + Glucuronide R529 => D-glucuronate + H+ + R529 in the cytosol. Glucuronide R529 beta-glucuronidase, encoded by 1181760.3.2883_56.peg.
- H2O + regorafenib-N-ß-glucuronide => D-glucuronate + H+ + Regorafenib in the cytosol. Regorafenib-glucuronide beta-glucuronidase, encoded by 1181760.3.2883_56.peg.
- H2O + Repaglinide Acyl-Beta-D-Glucuronide => D-glucuronate + H+ + Repaglinide in the cytosol. Repaglinide Acyl-Beta-D-Glucuronide beta-glucuronidase, encoded by 1181760.3.2883_56.peg.
- H2O + SKF 104557 Carbamyl Glucuronide => CO2 + D-glucuronate + H+ + SKF 104557 (N-Despropyl Ropinirole) in the cytosol. SKF 104557 Carbamyl Glucuronide beta-glucuronidase, encoded by 1181760.3.2883_56.peg.
- H2O + SKF 96990 Glucuronide => D-glucuronate + SKF 96990 in the cytosol. SKF 96990 Glucuronide beta-glucuronidase, encoded by 1181760.3.2883_56.peg.
- H2O + SKF 89124 Glucuronide => D-glucuronate + Hydroxy Ropinirole in the cytosol. SKF 89124 Glucuronide beta-glucuronidase, encoded by 1181760.3.2883_56.peg.
- 2 H2O + rosuvastatin-glucuronide => 2 D-glucuronate + 2 H+ + rosuvastatin in the cytosol. rosuvastatin-glucuronide beta-glucuronidase, encoded by 1181760.3.2883_56.peg.
- R-6-Hydroxywarfarin Glucuronate + H2O => R-6-Hydroxywarfarin + D-glucuronate + 2 H+ in the cytosol. R-6-Hydroxywarfarin Glucuronate beta-glucuronidase, encoded by 1181760.3.2883_56.peg.
- R-7-Hydroxy Warfarin Glucuronate + H2O => R-7-Hydroxywarfarin + D-glucuronate + 2 H+ in the cytosol. R-7-Hydroxy Warfarin Glucuronate beta-glucuronidase, encoded by 1181760.3.2883_56.peg.
- R-8-Hydroxywarfarin Glucuronate + H2O => R-8-Hydroxywarfarin + D-glucuronate + 2 H+ in the cytosol. R-8-Hydroxywarfarin Glucuronate beta-glucuronidase, encoded by 1181760.3.2883_56.peg.
- H2O + SCH 488128 => Ezetimibe + D-glucuronate in the cytosol. SCH 488128 beta-glucuronidase, encoded by 1181760.3.2883_56.peg.
- H2O + SCH 57871 Glucuronide => D-glucuronate + SCH 57871 in the cytosol. SCH 57871 Glucuronide beta-glucuronidase, encoded by 1181760.3.2883_56.peg.
- 2-Demethylmenaquinol 8 [cytosol] + selenate [periplasm] => 2-Demethylmenaquinone 8 [cytosol] + H2O [periplasm] + selenite [periplasm]. Selenate reductase (2-demethylmenaquinone), periplasmatic, no gene assigned.
- Menaquinol 8 [cytosol] + selenate [periplasm] => H2O [periplasm] + Menaquinone 8 [cytosol] + selenite [periplasm]. Selenate reductase (Menaquinol), periplasmatic, no gene assigned.
- H2O + Nw 1689 Acyl Glucuronide => D-glucuronate + H+ + Nw 1689 (N-Dealkylated Safinamide) in the cytosol. Nw 1689 Acyl Glucuronide beta-glucuronidase, encoded by 1181760.3.2883_56.peg.
- H2O + Sulfathiazole Glucuronide => D-glucuronate + Sulfathiazole in the cytosol. Sulfathiazole Glucuronide beta-glucuronidase, encoded by 1181760.3.2883_56.peg.
- H2O + simvastatin-acyl-glucuronide => D-glucuronate + H+ + simvastatin dihydroxy acid form in the cytosol. simvastatin-acyl-glucuronide beta-glucuronidase, encoded by 1181760.3.2883_56.peg.
- H2O + 2-Sulfamoylacetylphenol Glucuronide => D-glucuronate + H+ + 2-Sulfamoylacetylphenol in the cytosol. 2-Sulfamoylacetylphenol Glucuronide beta-glucuronidase, encoded by 1181760.3.2883_56.peg.
- H2O + SN38 glucuronide => D-glucuronate + H+ + SN-38 in the cytosol. SN38 glucuronide beta-glucuronidase, encoded by 1181760.3.2883_56.peg.
- H2O + Sulfinpyrazone Glucuronide => D-glucuronate + Sulfinpyrazone in the cytosol. Sulfinpyrazone Glucuronide beta-glucuronidase, encoded by 1181760.3.2883_56.peg.
- H2O + Sulfinpyrazone Sulfone Glucuronide => D-glucuronate + Sulfinpyrazone Sulfone in the cytosol. Sulfinpyrazone Sulfone Glucuronide beta-glucuronidase, encoded by 1181760.3.2883_56.peg.
- H2O + Sitagliptin M3 (Ether Glucuronide Conjugate Of A Hydroxylated Derivative) => D-glucuronate + Sitagliptin in the cytosol. Sitagliptin M3 (Ether Glucuronide Conjugate Of A Hydroxylated Derivative) beta-glucuronidase, encoded by 1181760.3.2883_56.peg.
- H2O + H+ + Sitagliptin M4 (N-Carbomyl Glucuronide Conjugate) => CO2 + D-glucuronate + Sitagliptin in the cytosol. Sitagliptin M4 (N-Carbomyl Glucuronide Conjugate) beta-glucuronidase, encoded by 1181760.3.2883_56.peg.
- S-4-Hydroxywarfarin Glucuronate + H2O => S-4-Hydroxywarfarin + D-glucuronate + 2 H+ in the cytosol. S-4-Hydroxywarfarin Glucuronate beta-glucuronidase, encoded by 1181760.3.2883_56.peg.
- S-6-Hydroxywarfarin Glucuronate + H2O => S-6-Hydroxywarfarin + D-glucuronate + 2 H+ in the cytosol. S-6-Hydroxywarfarin Glucuronate beta-glucuronidase, encoded by 1181760.3.2883_56.peg.
- H2O + N-(2-Methyl-3-Chlorophenyl)-Anthranilic Acid => D-glucuronate + H+ + Tolfenamic Acid in the cytosol. N-(2-Methyl-3-Chlorophenyl)-Anthranilic Acid beta-glucuronidase, encoded by 1181760.3.2883_56.peg.
- H2O + Troglitazone Glucuronide => D-glucuronate + Troglitazone in the cytosol. Troglitazone Glucuronide beta-glucuronidase, encoded by 1181760.3.2883_56.peg.
- 2 H+ [periplasm] + NADH [cytosol] + NADP+ [cytosol] => 2 H+ [cytosol] + NAD+ [cytosol] + NADPH [cytosol]. NAD(P) transhydrogenase, periplasmatic (EC 1.6.1.1), no gene assigned.
- H2O + N-(2-Hydroxymethyl-3-Chlorophenyl)-Anthranilic Acid => D-glucuronate + H+ + Tolfenamic Acid 2 in the cytosol. N-(2-Hydroxymethyl-3-Chlorophenyl)-Anthranilic Acid beta-glucuronidase, encoded by 1181760.3.2883_56.peg.
- H2O + N-(2-Hydroxymethyl-3-Chloro-4-Hydroxyphenyl)-Anthranilic Acid => D-glucuronate + H+ + Tolfenamic Acid 2A in the cytosol. N-(2-Hydroxymethyl-3-Chloro-4-Hydroxyphenyl)-Anthranilic Acid beta-glucuronidase, encoded by 1181760.3.2883_56.peg.
- H2O + N-(2-Formyl-3-Chlorophenyl) Anthranilic Acid => D-glucuronate + H+ + Tolfenamic Acid 3 in the cytosol. N-(2-Formyl-3-Chlorophenyl) Anthranilic Acid beta-glucuronidase, encoded by 1181760.3.2883_56.peg.
- H2O + Tolfenamic Acid M4A => D-glucuronate + H+ + Tolfenamic Acid 1A in the cytosol. Tolfenamic Acid M4A beta-glucuronidase, encoded by 1181760.3.2883_56.peg.
- H2O + N-(2-Methyl-3- Chloro-4-Hydroxyphenyl)-Anthranilic Acid => D-glucuronate + H+ + Tolfenamic Acid 1A in the cytosol. N-(2-Methyl-3- Chloro-4-Hydroxyphenyl)-Anthranilic Acid beta-glucuronidase, encoded by 1181760.3.2883_56.peg.
- H2O + Tolfenamic Acid M5A => D-glucuronate + Tolfenamic Acid 1B in the cytosol. Tolfenamic Acid M5A beta-glucuronidase, encoded by 1181760.3.2883_56.peg.
- H2O + Tolfenamic Acid M5B => D-glucuronate + N-(2-Methyl-3-Chloro-5-Hydroxyphenyl)-Anthranilic Acid in the cytosol. Tolfenamic Acid M5B beta-glucuronidase, encoded by 1181760.3.2883_56.peg.
- H2O + N-(2-Methyl-3-Chloro-5-Hydroxyphenyl)-Anthranilic Acid => D-glucuronate + H+ + Tolfenamic Acid 1B in the cytosol. N-(2-Methyl-3-Chloro-5-Hydroxyphenyl)-Anthranilic Acid beta-glucuronidase, encoded by 1181760.3.2883_56.peg.
- H2O + N-(2-Carboxy-3-Chlorophenyl)-Anthranilic Acid => D-glucuronate + H+ + Tolfenamic Acid 4 in the cytosol. N-(2-Carboxy-3-Chlorophenyl)-Anthranilic Acid beta-glucuronidase, encoded by 1181760.3.2883_56.peg.
- H2O + N-(2-Methyl-3-Chloro-4-Metoxyphenyl)-Anthranilic Acid => D-glucuronate + H+ + Tolfenamic Acid 1X in the cytosol. N-(2-Methyl-3-Chloro-4-Metoxyphenyl)-Anthranilic Acid beta-glucuronidase, encoded by 1181760.3.2883_56.peg.
- H2O + Telmisartan Glucuronide => D-glucuronate + H+ + Telmisartan in the cytosol. Telmisartan Glucuronide beta-glucuronidase, encoded by 1181760.3.2883_56.peg.
- H2O + Tolcapone N-Acetyl Amino Glucuronide => D-glucuronate + Tolcapone N-Acetyl Amino Metabolite in the cytosol. Tolcapone N-Acetyl Amino Glucuronide beta-glucuronidase, encoded by 1181760.3.2883_56.peg.
- H2O + Tolcapone Amine Glucuronide => D-glucuronate + Tolcapone Amine Derivative in the cytosol. Tolcapone Amine Glucuronide beta-glucuronidase, encoded by 1181760.3.2883_56.peg.
- H2O + Tolcapone 3-Beta-D-Glucuronide => D-glucuronate + Tolcapone in the cytosol. Tolcapone 3-Beta-D-Glucuronide beta-glucuronidase, encoded by 1181760.3.2883_56.peg.
- H2O + Tempol 1-O-Glucuronide And 4-O-Glucoside => D-glucuronate + H+ + Tempol 4-O-Glucoside in the cytosol. Tempol 1-O-Glucuronide And 4-O-Glucoside beta-glucuronidase, encoded by 1181760.3.2883_56.peg.
- H2O + Tempol 4-O-Glucuronide => D-glucuronate + H+ + Tempol Hydroxylamine in the cytosol. Tempol 4-O-Glucuronide beta-glucuronidase, encoded by 1181760.3.2883_56.peg.
- H2O + thiomethyl-sulphoxide-acetaminophen-glucuronide => D-glucuronate + thiomethyl-sulphoxide-conjugate-acetaminophen in the cytosol. thiomethyl-sulphoxide-acetaminophen-glucuronide beta-glucuronidase, encoded by 1181760.3.2883_56.peg.
- 2 S-Adenosyl-L-homocysteine + Eltrombopag M3 (Glucuronide Conjugate) + 4 H+ + 2 NADH => 2 S-Adenosyl-L-methionine + D-glucuronate + 2 NAD+ + Sb-611855 (Intermediate Of M3) in the cytosol. Eltrombopag M3 (Glucuronide Conjugate) beta-glucuronidase, encoded by 1181760.3.2883_56.peg.
- S-Adenosyl-L-methionine + glucuronide-conjugate of 3-methoxy-acetaminophen + H2O => 3-methoxy-acetaminophen + S-Adenosyl-L-homocysteine + D-glucuronate + H+ in the cytosol. glucuronide-conjugate of 3-methoxy-acetaminophen beta-glucuronidase, encoded by 1181760.3.2883_56.peg.

Genes: 1181760.3.2883_56.peg, 1181760.3.3526_36.peg, 1181760.3.2664_48.peg, 1181760.3.1430.peg